# Cardiolipin Biosynthesis CL(12:0/i-13:0/18:2(9Z,11Z)/23:0) (SMP0193239)

Organism: Homo sapiens
Category: Metabolite Pathway / Metabolic

## Summary
Cardiolipin (CL) is an important component of the inner mitochondrial membrane where it constitutes about 20% of the total lipid composition. It is essential for the optimal function of numerous enzymes that are involved in mitochondrial energy metabolism (Wikipedia). Cardiolipin biosynthesis occurs mainly in the mitochondria, but there also exists an alternative synthesis route for CDP-diacylglycerol that takes place in the endoplasmic reticulum. This second route may supplement this pathway. All membrane-localized enzymes are coloured dark green in the image. First, dihydroxyacetone phosphate (or glycerone phosphate) from glycolysis is used by the cytosolic enzyme glycerol-3-phosphate dehydrogenase [NAD(+)] to synthesize sn-glycerol 3-phosphate. Second, the mitochondrial outer membrane enzyme glycerol-3-phosphate acyltransferase esterifies an acyl-group to the sn-1 position of sn-glycerol 3-phosphate to form 1-acyl-sn-glycerol 3-phosphate (lysophosphatidic acid or LPA). Third, the enzyme 1-acyl-sn-glycerol-3-phosphate acyltransferase converts LPA into phosphatidic acid (PA or 1,2-diacyl-sn-glycerol 3-phosphate) by esterifying an acyl-group to the sn-2 position of the glycerol backbone. PA is then transferred to the inner mitochondrial membrane to continue cardiolipin synthesis. Fourth, magnesium-dependent phosphatidate cytidylyltransferase catalyzes the conversion of PA into CDP-diacylglycerol. Fifth, CDP-diacylglycerol--glycerol-3-phosphate 3-phosphatidyltransferase synthesizes phosphatidylglycerophosphate (PGP). Sixth, phosphatidylglycerophosphatase and protein-tyrosine phosphatase dephosphorylates PGP to form phosphatidylglycerol (PG). Last, cardiolipin synthase catalyzes the synthesis of cardiolipin by transferring a phosphatidyl group from a second CDP-diacylglycerol to PG. It requires a divalent metal cation cofactor.

## References
PMID 16678169, PMID 21173190, PMID 22409430, PMID 18238778, PMID 24549054, PMID 7772607, PMID 14702039, PMID 17974005